# Two-component system - Geobacillus sp. GHH01
KEGG pathway ggh02020
Organism: Geobacillus sp. GHH01 (Prokaryotes > Bacteria > Bacilli > Geobacillus)
Genes are placed on KEGG's reference pathway by orthology. The organism may not use every step.
Class: Environmental Information Processing > Signal transduction

Interactions and regulation (reference wiring, genes placed by orthology):
  Key: -> activation, -| inhibition, => induced expression, =| repressed expression, --- binding, -+- dissociation, ..> indirect effect, -/- lost interaction, ... state change.
  Orthophosphate is linked to phoR (relation type not given)
  phoR -> phoP (phosphorylation)
  phoP => phoA
  degS -> degU (phosphorylation)
  Bacitracin/Ramoplanin A2/Vancomycin is linked to liaS (relation type not given)
  liaS -> liaR (phosphorylation)
  liaR => GHH_c04490 [liaI]; liaH; liaS; liaR
  Oxygen is linked to resE (relation type not given)
  resE -> resD (phosphorylation)
  resD => ctaA
  walK -> walR (phosphorylation)
  Bacitracin is linked to bceS (relation type not given)
  bceS -> bceR (phosphorylation)
  bceR => bceA; bceB
  sigL => GHH_c27010 [pilA]
  the complex of cheA + mcpC group (mcpC, GHH_c03910 [mcp], GHH_c12350 [mcp], GHH_c25350 [mcp], GHH_c34660 [mcp]) + cheW/GHH_c24310 [cheW] -> cheY/yneI; cheB (phosphorylation)
  cheB -| mcpC group (demethylation)
  cheR -> mcpC group (methylation)
  ykoH -> ykoG (phosphorylation)
  kinB/GHH_c18760 [kinB] -> spo0F (phosphorylation)
  spo0F -> spo0B (phosphorylation)
  spo0B -> spo0A (phosphorylation)
  kinE -> spo0F; spo0A (phosphorylation)
  Succinate/Fumarate is linked to dcts (relation type not given)
  dcts -> dctR (phosphorylation)
  dctR => dctA
  dctB/yiaO/GHH_c21050 [dctP] -> dcts
  L-Glutamine is linked to glnK (relation type not given)
  glnK -> glnL (phosphorylation)
  glnL => ylaM
  yesM1/GHH_c19230 [yesM] -> yesN1 group (yesN1, yesN2, GHH_c12900 [yesN], GHH_c13530 [yesN], GHH_c19470 [yesN]) (phosphorylation)
  flgM -| sigD

Genes:
  phoR (GHH_c28120): two-component sensor histidine kinase [K07636; EC 2.7.13.3]
  phoP (GHH_c28130): two-component response regulator [K07658]
  phoA (GHH_c27830): alkaline phosphatase [K01077; EC 3.1.3.1]
  pstS (GHH_c25390): phosphate-binding protein [K02040]
  GHH_c03570: serine protease Do-like protein [K04771; EC 3.4.21.107]
  pucM (GHH_c21830): urate oxidase structural factor [K07127; EC 3.5.2.17]
  hag1 (GHH_c32080): flagellin [K02406]
  hag2 (GHH_c32180): flagellin [K02406]
  sigD (GHH_c11710): RNA polymerase sigma factor [K02405]
  motA (GHH_c26050): motility protein [K02556]
  GHH_c20120: DUF112 transmembrane protein [K07793]
  GHH_c20130: DUF1468 transmembrane protein [K07794]
  yflP (GHH_c20140): UPF0065 family protein [K07795]
  resE (GHH_c23660): sensor histidine kinase [K07651; EC 2.7.13.3]
  resD (GHH_c23670): transcriptional regulatory protein [K07775]
  ctaA (GHH_c10180): heme [K02259; EC 1.17.99.9]
  walK (GHH_c35630): two-component sensor histidine kinase [K07652; EC 2.7.13.3]
  walR (GHH_c35640): two-component response regulator [K07668]
  dnaA (GHH_c00010): chromosomal replication initiator protein [K02313]
  bceS (GHH_c24260): two-component sensor histidine kinase [K11629; EC 2.7.13.3]
  bceR (GHH_c24250): two-component response regulator [K11630]
  bceA (GHH_c24270): bacitracin ABC exporter ATP-binding protein [K11631]
  bceB (GHH_c24280): bacitracin ABC exporter permease [K11632]
  yodJ (GHH_c15980): putative carboxypeptidase [K07260; EC 3.4.17.14]
  ykoH (GHH_c22450): two-component sensor histidine kinase [K18940; EC 2.7.13.3]
  ykoG (GHH_c22460): two-component sensor histidine kinase [K18941]
  kinB (GHH_c16300): two-component sensor histidine kinase [K07697; EC 2.7.13.3]
  GHH_c18760: putative KinB-like sensor histidine kinase [K07697; EC 2.7.13.3]
  kinE (GHH_c08810): two-component sensor histidine kinase [K13533; EC 2.7.13.3]
  spo0F (GHH_c34830): sporulation initiation phosphotransferase F [K02490]
  spo0B (GHH_c26810): sporulation initiation phosphotransferase [K06375; EC 2.7.-.-]
  spo0A (GHH_c24610): stage 0 sporulation protein [K07699]
  dcts (GHH_c05390): C4-dicarboxylate sensor kinase [K11691; EC 2.7.13.3]
  dctR (GHH_c05380): C4-dicarboxylate response regulator [K11692]
  GHH_c14320: malic enzyme [K00027; EC 1.1.1.38]
  ytsJ (GHH_c15520): NAD-dependent malic enzyme [K00027; EC 1.1.1.38]
  GHH_c04840: major faciliator superfamily protein [K08177]
  narG (GHH_c18680): nitrate reductase subunit alpha [K00370; EC 1.7.5.1, 1.7.99.-]
  narH (GHH_c18690): nitrate reductase subunit beta [K00371; EC 1.7.5.1, 1.7.99.-]
  narI (GHH_c18710): nitrate reductase gamma chain [K00374; EC 1.7.5.1, 1.7.99.-]
  narJ (GHH_c18700): nitrate reductase molybdenum cofactor assembly chaperone [K00373]
  csrA (GHH_c32090): carbon storage regulator [K03563]
  degS (GHH_c32260): two-component sensor histidine kinase [K07777; EC 2.7.13.3]
  degU (GHH_c32250): two-component response regulator [K07692]
  liaS (GHH_c04540): two-component sensor histidine kinase [K11617; EC 2.7.13.3]
  liaR (GHH_c04550): two-component response regulator [K11618]
  GHH_c04490: hypothetical protein [K11619]
  liaH (GHH_c04500): stress resistance protein [K11620]
  liaF (GHH_c04510): negative effector of LiaR [K11622]
  glnA1 (GHH_c12510): glutamine synthetase [K01915; EC 6.3.1.2]
  glnA2 (GHH_c16540): glutamine synthetase [K01915; EC 6.3.1.2]
  atoE (GHH_c13850): short-chain fatty acid transporter [K02106]
  thlA2 (GHH_c16740): acetyl-CoA acetyltransferase [K00626; EC 2.3.1.9]
  thlA3 (GHH_c20420): acetyl-CoA acetyltransferase [K00626; EC 2.3.1.9]
  mmgA (GHH_c34920): acetyl-CoA acetyltransferase [K00626; EC 2.3.1.9]
  dctA (GHH_c05410): sodium:dicarboxylate symporter [K11103]
  sigL (GHH_c31320): RNA polymerase sigma-54 factor [K03092]
  GHH_c27010: hypothetical protein [K02650]
  cheR (GHH_c22970): chemotaxis methyltransferase [K00575; EC 2.1.1.80]
  GHH_c03910: putative methyl-accepting chemotaxis protein [K03406]
  mcpC (GHH_c09630): methyl-accepting chemotaxis protein [K03406]
  GHH_c12350: methyl-accepting chemotaxis protein [K03406]
  GHH_c25350: putative methyl-accepting chemotaxis protein [K03406]
  GHH_c34660: putative methyl-accepting chemotaxis protein [K03406]
  cheW (GHH_c11680): CheA modulator [K03408]
  GHH_c24310: hypothetical protein [K03408]
  cheA (GHH_c11670): chemotaxis sensor histidine kinase [K03407; EC 2.7.13.3]
  cheY (GHH_c11570): two-component response regulator [K03413]
  yneI (GHH_c12630): two-component response regulator [K03413]
  cheB (GHH_c11660): chemotaxis-specific methylesterase [K03412; EC 3.1.1.61, 3.5.1.44]
  dctB (GHH_c05400): C4-dicarboxylate-binding protein [K11688]
  yiaO (GHH_c06870): 2,3-diketo-L-gulonate-binding periplasmic protein [K11688]
  GHH_c21050: tripartite ATP-independent dicarboxylate transporter solute-binding protein [K11688]
  GHH_c06890: hypothetical protein [K11689]
  GHH_c21040: tripartite ATP-independent dicarboxylate transporter small subunit [K11689]
  GHH_c06900: TRAP dicarboxylate transporter DctM subunit [K11690]
  GHH_c21030: tripartite ATP-independent dicarboxylate transporter large subunit [K11690]
  glnK (GHH_c20300): two-component sensor histidine kinase [K07717; EC 2.7.13.3]
  glnL (GHH_c20310): two-component response regulator [K07719]
  ylaM (GHH_c22080): glutaminase [K01425; EC 3.5.1.2]
  GHH_c19230: integral membrane sensor signal transduction histidine kinase [K07718; EC 2.7.13.3]
  yesM1 (GHH_c19480): two-component sensor histidine kinase [K07718; EC 2.7.13.3]
  GHH_c12900: two-component response regulator [K07720]
  GHH_c13530: two-component response regulator [K07720]
  yesN1 (GHH_c19240): two-component response regulator [K07720]
  GHH_c19470: two-component response regulator [K07720]
  yesN2 (GHH_c32990): two-component response regulator [K07720]
  ythA (GHH_c05560): cytochrome d ubiquinol oxidase subunit 1 [K00425; EC 7.1.1.7]
  ythB (GHH_c05570): cytochrome d ubiquinol oxidase subunit 2 [K00426; EC 7.1.1.7]
  yfkJ (GHH_c04350): protein tyrosine phosphatase [K25307; EC 3.1.3.48]
  flgM (GHH_c32150): anti-sigma-28 factor [K02398]
